PST_model (zhaoxin1010/zhaoxin): Peptidoglycan biosynthesis
Organism: an organism or community that the file does not name
6 reactions.
The model file names no subsystems; reactions are grouped by the subsystem or pathway that their identifiers have in BiGG, VMH, KEGG or MetaCyc, so a group may be only a fragment of its pathway.

1. Undecaprenyl-diphosphate phosphohydrolase (rxn03901), EC 3.6.1.27
   Bactoprenyl_diphosphate + H2O -> H + Phosphate + Undecaprenylphosphate  (cytosol)

2. UDPMurAc(oyl-L-Ala-D-gamma-Glu-L-Lys-D-Ala-D-Ala):undecaprenyl- (rxn03904), EC 2.7.8.13
   UDP_N_acetylmuramoyl_L_alanyl_D_glutamyl_6_carboxy_L_lysyl_D_alanyl__D_alanine + Undecaprenylphosphate <-> UMP + Undecaprenyl_diphospho_N_acetylmuramoyl_L_alanyl_D_glutamyl_meso_2_6_diaminopimeloyl_D_alanyl_D_alanine  (cytosol)

3. UDPMurAc(oyl-L-Ala-D-gamma-Glu-L-Lys-D-Ala-D-Ala):undecaprenyl- (rxn03903), EC 2.7.8.13
   UDPMurAcoyl_L_Ala_D_gamma_Glu_L_Lys_D_Ala_D_Ala + Undecaprenylphosphate <-> MurAcoyl_L_Ala_D_gamma_Glu_L_Lys_D_Ala_D_Ala_diphospho__undecaprenol + UMP  (cytosol)

4. UDP-N-acetylglucosamine-N-acetylmuramyl-(pentapeptide)pyrophosphoryl-undecaprenol N-acetylglucosamine transferase (rxn03933), EC 2.4.1.227
   MurAcoyl_L_Ala_D_gamma_Glu_L_Lys_D_Ala_D_Ala_diphospho__undecaprenol + UDP_N_acetylglucosamine <-> UDP + Undecaprenyl_diphospho_N_acetylmuramoyl_N_acetylglucosamine_L_alanyl_gamma_D_glutamyl_L_lysyl_D_alanyl_D_alanine  (cytosol)

5. Undecaprenyl-diphospho-N-acetylmuramoyl-(N-acetylglucosamine)- (rxn03407), EC 6.3.5.-
   ATP + NH3 + Undecaprenyl_diphospho_N_acetylmuramoyl_N_acetylglucosamine_L_alanyl_gamma_D_glutamyl_L_lysyl_D_alanyl_D_alanine -> ADP + H + Phosphate + Undecaprenyl_diphospho_N_acetylmuramoyl_N_acetylglucosamine_L_alanyl_D_isoglutaminyl_L_lysyl_D_alanyl_D_alanine  (cytosol)

6. UDP-N-acetylglucosamine-N-acetylmuramyl-(pentapeptide)pyrophosphoryl-undecaprenol N-acetylglucosamine transferase (rxn03408), EC 2.4.1.227
   UDP_N_acetylglucosamine + Undecaprenyl_diphospho_N_acetylmuramoyl_L_alanyl_D_glutamyl_meso_2_6_diaminopimeloyl_D_alanyl_D_alanine <-> UDP + Undecaprenyl_diphospho_N_acetylmuramoyl__N_acetylglucosamine_L_ala_D_glu_meso_2_6_diaminopimeloyl_D_ala_D_ala  (cytosol)